One subsystem of AGORA2 Streptococcus agalactiae STIR CD 24, a genome-scale metabolic model of Streptococcus agalactiae STIR CD 24, version 2.01: 23 reactions and 38 genes.

reaction | equation | compartment | EC | gene rule | PMID
aldehyde dehydrogenase (aminoacetaldehyde, nad[c]) | Aminoacetaldehyde + H2O + NAD+ <=> Glycine + 2 H+ + NADH | cytosol | 1.2.1.3 | WP_000323650.1 | -
acetate kinase | Acetate + ATP <=> Acetyl phosphate + ADP | cytosol | 2.7.2.1 | WP_000047534.1 or SAG0128_RS116000 | -
phosphotransacetylase | Acetyl-CoA + phosphate <=> Acetyl phosphate + CoA | cytosol | 2.3.1.8 | WP_032455489.1 or SAG0128_RS119845 | -
acetoin dehydrogenase | (R)-Acetoin + NAD+ => Diacetyl + H+ + NADH | cytosol | 1.1.1.5 | SAG0128_RS120000 | -
(R)-Acetoin racemase | (R)-Acetoin <=> (S)-Acetoin | cytosol | - | SAG0128_RS117365 or WP_000106178.1 or SAG0128_RS117165 | -
alcohol dehydrogenase (glycerol) | D-Glyceraldehyde + H+ + NADH <=> Glycerol + NAD+ | cytosol | 1.1.1.1 | SAG0128_RS111615 or QOR44_RS07990 [WP_001200719.1] or SAG0128_RS111620 | -
S lactate acetaldehyde lyase formate forming | L-lactate => Acetaldehyde + Formate | cytosol | - | SAG0128_RS111050 | -
acetaldehyde dehydrogenase (acetylating) | Acetaldehyde + CoA + NAD+ <=> Acetyl-CoA + H+ + NADH | cytosol | 1.2.1.10 | SAG0128_RS111620 | -
Acetyl-CoA:carbon-dioxide ligase (ADP-forming) | Acetyl-CoA + Carboxybiotin-carboxyl-carrier protein => Holocarboxylase (biotin covalent bound to Lys residue of apoC) + Malonyl-CoA | cytosol | 6.4.1.2 | SAG0128_RS111925 and SAG0128_RS111920 | -
L-Lactate dehydrogenase, irreversible | 2 Ferricytochrome c + L-lactate => 2 Ferrocytochrome C + 2 H+ + Pyruvate | cytosol | - | QOR44_RS04470 [WP_000127487.1] or SAG0128_RS119000 or WP_000197055.1 or SAG0128_RS112455 | -
2-aceto-2-hydroxybutanoate synthase | 2-Oxobutanoate + H+ + Pyruvate => (S)-2-Aceto-2-hydroxybutanoate + CO2 | cytosol | 2.2.1.6 | alsS [WP_000140344.1] | -
D-Lactate Dehydrogenase | D-lactate + NAD+ <=> H+ + NADH + Pyruvate | cytosol | 1.1.1.28 | SAG0128_RS116320 or SAG0128_RS116320 | -
pyruvate formate lyase | CoA + Pyruvate => Acetyl-CoA + Formate | cytosol | 2.3.1.54 | (SAG0128_RS117475 or SAG0128_RS115360) or (SAG0128_RS113320 or SAG0128_RS115330) | -
L-Lactate dehydrogenase (ubiquinone) | L-lactate + Ubiquinone-8 => Pyruvate + Ubiquinol-8 | cytosol | 1.1.2.3 | QOR44_RS04470 [WP_000127487.1] or SAG0128_RS112455 or SAG0128_RS119000 or WP_000197055.1 | -
L-Lactate dehydrogenase (menaquinone) | L-lactate + Menaquinone 8 => Menaquinol 8 + Pyruvate | cytosol | 1.1.2.3 | WP_000197055.1 or SAG0128_RS119000 or SAG0128_RS112455 or QOR44_RS04470 [WP_000127487.1] | -
Malic Enzyme (NADP) | L-malate + NADP+ => CO2 + NADPH + Pyruvate | cytosol | 1.1.1.40 | SAG0128_RS116385 | -
phosphoenolpyruvate carboxylase, reversible | H+ + Oxaloacetate + phosphate <=> CO2 + H2O + Phosphoenolpyruvate | cytosol | 4.1.1.31 | SAG0128_RS118545 or WP_000019270.1 | -
Dihydroxyacetone phosphotransferase | glycerone + Phosphoenolpyruvate => Dihydroxyacetone phosphate + Pyruvate | cytosol | 2.7.1.121 | SAG0128_RS117640 or SAG0128_RS117640 or SAG0128_RS117635 or SAG0128_RS117630 | -
Pyrophosphate:acetate phosphotransferase | Acetate + Diphosphate => Acetyl phosphate + phosphate | cytosol | - | SAG0128_RS112560 or WP_000237846.1 or arcC [WP_001074357.1] or SAG0128_RS112860 | -
D-Lactate dehydrogenase irreversible | 2 Ferricytochrome c + D-lactate => 2 Ferrocytochrome C + 2 H+ + Pyruvate | cytosol | 1.1.2.4, 1.1.2.5 | SAG0128_RS116320 | -
Hydroxyacylglutathione Hydrolase | H2O + (R)-S-lactoylglutathionate(1-) => Reduced glutathione + H+ + D-lactate | cytosol | 3.1.2.6 | SAG0128_RS120005 | -
Lactoylglutathione Lyase | Reduced glutathione + methylglyoxal => (R)-S-lactoylglutathionate(1-) | cytosol | 4.4.1.5 | gloA [WP_001116199.1] or SAG0128_RS114620 | -
D-lactate dehydrogenase | D-lactate + Ubiquinone-8 => Pyruvate + Ubiquinol-8 | cytosol | 1.1.2.4 | SAG0128_RS116320 | -

Subsystem: Pyruvate metabolism